One subsystem of output (mishakula-group/BioEMMA_article), a genome-scale metabolic model of an organism or community that the file does not name: 3 reactions and 3 genes.

- H+ + Oxalate + Succinyl-CoA <-> Succinate + Oxalyl-CoA in the cytosol. Succinyl-CoA:oxalate CoA-transferase (EC 2.8.3.2), encoded by BJKHBEAE_00930 or BJKHBEAE_00933.
- H+ + Oxalyl-CoA -> CO2 + Formyl-CoA in the cytosol. oxalyl-CoA carboxy-lyase (formyl-CoA-forming) (EC 4.1.1.8), encoded by BJKHBEAE_00931.
- Oxalate + Formyl-CoA <-> Formate + Oxalyl-CoA in the cytosol. formyl-CoA:oxalate CoA-transferase (EC 2.8.3.16), encoded by BJKHBEAE_00930 or BJKHBEAE_00933.

Subsystem: oxalate degradation II